AGORA2 Sarcina nov ERR2230149: Cell wall biosynthesis
Organism: Sarcina nov ERR2230149
36 reactions and 18 genes.

1. CDP-glycerol polyglycerophosphate glycerophosphotransferase (CDPGLYCGPT)
   N-Acetyl-beta-D-mannosaminyl-1,4-N-acetyl-D- glucosaminyldiphosphoundecaprenol + 45 CDPglycerol <-> 45 CMP + 45 H+ + Prenol-45n teichoic acid  (cytosol)

2. D-alanine-polyphosphoribitol ligase (ALAPGPL)
   45 D-alanine + 45 ATP + Prenol-45n teichoic acid -> 45 AMP + 45 H2O + 45 Diphosphate + Prenol-45n teichoic acid-alanine substituted  (cytosol)

3. Teichoic acid D-alanine substituted export (TECAAE)
   Peptidoglycan polymer (n-1 subunits) + Prenol-45n teichoic acid-alanine substituted <-> glycerol teichoic acid (n=45), linked, D-ala substituted + Undecaprenyl phosphate  (cytosol)
   Genes: ERR2230149.contigs.RAST.CDS.1087 and unknown gene

4. UDP-N-acetylglucosamine:undecaprenylphosphate N-acetylglucosamine -1-phosphate transferase (ACGAMT), EC 2.7.8.33
   UDP-N-acetyl-alpha-D-glucosamine(2-) + Undecaprenyl phosphate -> UMP + Undecaprenyl diphospho N-acetyl-glucosamine  (cytosol)
   Genes: ERR2230149.contigs.RAST.CDS.2423

5. Minor teichoic acid synthesis (n=30) (TECA4S)
   H2O + 30 UDP-N-acetyl-D-galactosamine(2-) + 30 UDPglucose <-> minor teichoic acid (acetylgalactosamine glucose phosphate, n=30) + 30 UDP + 30 UMP  (cytosol)

6. phospho-N-acetylmuramoyl-pentapeptide-transferase (gamma-glutamate) (PAPPT2), EC 2.7.8.13
   UDP-N-acetylmuramoyl-L-alanyl-gamma-D-glutamyl-L-lysyl-D-alanyl-D-alanine + Undecaprenyl phosphate -> Undecaprenyl-diphospho-N-acetylmuramoyl-L-alanyl-gamma-D-glutamyl-L-lysyl-D-alanyl-D-alanine + UMP  (cytosol)
   Genes: ERR2230149.contigs.RAST.CDS.2649

7. UDP-N-acetylglucosamine-N-acetylmuramyl-(pentapeptide)pyrophosphoryl-undecaprenol N-acetylglucosamine transferase (UAGPT2), EC 2.4.1.227
   Undecaprenyl-diphospho-N-acetylmuramoyl-L-alanyl-gamma-D-glutamyl-L-lysyl-D-alanyl-D-alanine + UDP-N-acetyl-alpha-D-glucosamine(2-) -> H+ + Undecaprenyl-diphospho-N-acetylmuramoyl-(N-acetylglucosamine)-L-alanyl-gamma-D-glutamyl-L-lysyl-D-alanyl-D-alanine + UDP  (cytosol)
   Genes: ERR2230149.contigs.RAST.CDS.2850

8. phospho-N-acetylmuramoyl-pentapeptide-transferase (meso-2,6-diaminopimelate) (PAPPT3), EC 2.7.8.13
   Undecaprenyl phosphate + UDP-N-acetylmuramoyl-L-alanyl-D-glutamyl-meso-2,6-diaminopimeloyl-D-alanyl-D-alanine -> Undecaprenyl-diphospho-N-acetylmuramoyl-L-alanyl-D-glutamyl-meso-2,6-diaminopimeloyl-D-alanyl-D-alanine + UMP  (cytosol)
   Genes: ERR2230149.contigs.RAST.CDS.2649

9. UDP-N-acetylglucosamine-N-acetylmuramyl-(pentapeptide)pyrophosphoryl-undecaprenol N-acetylglucosamine transferase (UAGPT3), EC 2.4.1.227
   UDP-N-acetyl-alpha-D-glucosamine(2-) + Undecaprenyl-diphospho-N-acetylmuramoyl-L-alanyl-D-glutamyl-meso-2,6-diaminopimeloyl-D-alanyl-D-alanine -> H+ + Undecaprenyl-diphospho-N-acetylmuramoyl-(N-acetylglucosamine)-L-ala-D-glu-meso-2,6-diaminopimeloyl-D-ala-D-ala + UDP  (cytosol)
   Genes: ERR2230149.contigs.RAST.CDS.2850

10. Peptidoglycan subunit synthesis (PEPGLY)
   Peptidoglycan polymer (n-1 subunits) + H+ + Undecaprenyl-diphospho-N-acetylmuramoyl-(N-acetylglucosamine)-L-ala-D-glu-meso-2,6-diaminopimeloyl-D-ala-D-ala -> Peptidoglycan polymer (n subunits) + CO2 + Undecaprenyl diphosphate  (cytosol)
   Genes: ERR2230149.contigs.RAST.CDS.2748

11. undecaprenyl-diphosphatase (UDCPDP), EC 3.6.1.27
   H2O + Undecaprenyl diphosphate -> H+ + phosphate + Undecaprenyl phosphate  (cytosol)
   Genes: ERR2230149.contigs.RAST.CDS.1955

12. Teichoic acid glucose substituted export (TECAGE)
   Peptidoglycan polymer (n-1 subunits) + Prenol-45n teichoic acid-glucose substituted <-> glycerol teichoic acid (n=45), linked, glucose substituted + Undecaprenyl phosphate  (cytosol)
   Genes: unknown gene and ERR2230149.contigs.RAST.CDS.1087

13. Teichoic acid unsubstituted export (TECAUE)
   Peptidoglycan polymer (n-1 subunits) + Prenol-45n teichoic acid <-> glycerol teichoic acid (n=45), linked, unsubstituted + Undecaprenyl phosphate  (cytosol)
   Genes: unknown gene and ERR2230149.contigs.RAST.CDS.1087

14. Polyglycerol-phosphate alpha-glucosyltransferase (PGPGT)
   Prenol-45n teichoic acid + 45 UDPglucose <-> 45 H+ + Prenol-45n teichoic acid-glucose substituted + 45 UDP  (cytosol)

15. Ethanolamine ammonia-lyase (ETHAAL), EC 4.3.1.7
   Ethanolamine -> Acetaldehyde + Ammonium  (cytosol)
   Genes: ERR2230149.contigs.RAST.CDS.1478 or ERR2230149.contigs.RAST.CDS.1479

16. glucosamine-1-phosphate N-acetyltransferase (G1PACT), EC 2.3.1.157
   Acetyl-CoA + D-Glucosamine 1-phosphate -> N-Acetyl-D-glucosamine 1-phosphate + CoA + H+  (cytosol)
   Genes: ERR2230149.contigs.RAST.CDS.929 and ERR2230149.contigs.RAST.CDS.929

17. Hexadecanoyl(palmitoyl)-glycerol-3-phosphate O-acyltransferase (HDG3PACT)
   Glycerol 3-phosphate + fa6coa,Iso-C16:0 CoA Isohexadecanoyl-CoA <-> 1-hexadecanoyl-sn-glycerol 3-phosphate + CoA  (cytosol)
   Genes: unknown gene and ERR2230149.contigs.RAST.CDS.2511

18. phosphoglucosamine mutase (PGAMT), EC 5.4.2.10
   D-Glucosamine 1-phosphate <-> D-Glucosamine 6-phosphate  (cytosol)
   Genes: ERR2230149.contigs.RAST.CDS.585

19. Stearoyl-glycerol-3-phosphate O-acyltransferase (SGAT)
   Glycerol 3-phosphate + Stearoyl-CoA (n-C18:0CoA) -> 1-octadecanoyl-sn-glycerol 3-phosphate + CoA  (cytosol)
   Genes: ERR2230149.contigs.RAST.CDS.2511 and unknown gene

20. Tetradecanoyl-CoA(myristoyl)-glycerol-3-phosphate O-acyltransferase (TDG3PACT)
   Glycerol 3-phosphate + Tetradecanoyl-CoA (n-C14:0CoA) <-> 1-tetradecanoyl-sn-glycerol 3-phosphate + CoA  (cytosol)
   Genes: unknown gene and ERR2230149.contigs.RAST.CDS.2511

21. DTDP-4-Dehydrorhamnose 3, 5-Epimerase (TDPDRE), EC 5.1.3.13
   dTDP-4-dehydro-6-deoxy-alpha-D-glucose(2-) -> dTDP-4-dehydro-6-deoxy-L-mannose(2-)  (cytosol)
   Genes: ERR2230149.contigs.RAST.CDS.256

22. myristoyl-lipoteichoic acid synthesis (n=24), linked, N-acetylglucosamine substituted (TECA5S140), EC 2.7.8.-
   Myristoyllipoteichoic acid (n=24), linked, unsubstituted + 24 UDP-N-acetyl-alpha-D-glucosamine(2-) <-> 24 H+ + Myristoyllipoteichoic acid (n=24), linked, N-acetyl-D-glucosamine + 24 UDP  (cytosol)
   Genes: ERR2230149.contigs.RAST.CDS.2423

23. palmitoyl-lipoteichoic acid synthesis (n=24), linked, N-acetylglucosamine substituted (TECA5S160), EC 2.7.8.-
   Palmitoyllipoteichoic acid (n=24), linked, unsubstituted + 24 UDP-N-acetyl-alpha-D-glucosamine(2-) <-> 24 H+ + Palmitoyllipoteichoic acid (n=24), linked, N-acetyl-D-glucosamine + 24 UDP  (cytosol)
   Genes: ERR2230149.contigs.RAST.CDS.2423

24. stearoyl-lipoteichoic acid synthesis (n=24), linked, N-acetylglucosamine substituted (TECA5S180), EC 2.7.8.-
   Stearoyllipoteichoic acid (n=24), linked, unsubstituted + 24 UDP-N-acetyl-alpha-D-glucosamine(2-) <-> 24 H+ + Stearoyllipoteichoic acid (n=24), linked, N-acetyl-D-glucosamine + 24 UDP  (cytosol)
   Genes: ERR2230149.contigs.RAST.CDS.2423

25. anteisopentadecanoyl-lipoteichoic acid synthesis (n=24), linked, N-acetylglucosamine substituted (TECA5SAI15), EC 2.7.8.-
   Anteisopentadecanoyllipoteichoic acid (n=24), linked, unsubstituted + 24 UDP-N-acetyl-alpha-D-glucosamine(2-) <-> Anteisopentadecanoyllipoteichoic acid (n=24), linked, N-acetyl-D-glucosamine + 24 H+ + 24 UDP  (cytosol)
   Genes: ERR2230149.contigs.RAST.CDS.2423

26. anteisoheptadecanoyl-lipoteichoic acid synthesis (n=24), linked, N-acetylglucosamine substituted (TECA5SAI17), EC 2.7.8.-
   Anteisoheptadecanoyllipoteichoic acid (n=24), linked, unsubstituted + 24 UDP-N-acetyl-alpha-D-glucosamine(2-) <-> Anteisoheptadecanoyllipoteichoic acid (n=24), linked, N-acetyl-D-glucosamine + 24 H+ + 24 UDP  (cytosol)
   Genes: ERR2230149.contigs.RAST.CDS.2423

27. isotetradecanoyl-lipoteichoic acid synthesis (n=24), linked, N-acetylglucosamine substituted (TECA5SI14), EC 2.7.8.-
   Isotetradecanoyllipoteichoic acid (n=24), linked, unsubstituted + 24 UDP-N-acetyl-alpha-D-glucosamine(2-) <-> 24 H+ + Isotetradecanoyllipoteichoic acid (n=24), linked, N-acetyl-D-glucosamine + 24 UDP  (cytosol)
   Genes: ERR2230149.contigs.RAST.CDS.2423

28. isopentadecanoyl-lipoteichoic acid synthesis (n=24), linked, N-acetylglucosamine substituted (TECA5SI15), EC 2.7.8.-
   Isopentadecanoyllipoteichoic acid (n=24), linked, unsubstituted + 24 UDP-N-acetyl-alpha-D-glucosamine(2-) <-> 24 H+ + Isopentadecanoyllipoteichoic acid (n=24), linked, N-acetyl-D-glucosamine + 24 UDP  (cytosol)
   Genes: ERR2230149.contigs.RAST.CDS.2423

29. isohexadecanoyl-lipoteichoic acid synthesis (n=24), linked, N-acetylglucosamine substituted (TECA5SI16), EC 2.7.8.-
   Isohexadecanoyllipoteichoic acid (n=24), linked, unsubstituted + 24 UDP-N-acetyl-alpha-D-glucosamine(2-) <-> 24 H+ + Isohexadecanoyllipoteichoic acid (n=24), linked, N-acetyl-D-glucosamine + 24 UDP  (cytosol)
   Genes: ERR2230149.contigs.RAST.CDS.2423

30. isoheptadecanoyl-lipoteichoic acid synthesis (n=24), linked, N-acetylglucosamine substituted (TECA5SI17), EC 2.7.8.-
   Isoheptadecanoyllipoteichoic acid (n=24), linked, unsubstituted + 24 UDP-N-acetyl-alpha-D-glucosamine(2-) <-> 24 H+ + Isoheptadecanoyllipoteichoic acid (n=24), linked, N-acetyl-D-glucosamine + 24 UDP  (cytosol)
   Genes: ERR2230149.contigs.RAST.CDS.2423

31. UDP-N-acetylenolpyruvoylglucosamine reductase (UAPGR), EC 1.1.1.158
   H+ + NADPH + UDP-N-acetyl-3-O-(1-carboxyvinyl)-D-glucosamine -> NADP+ + UDP-N-acetylmuramate  (cytosol)
   Genes: ERR2230149.contigs.RAST.CDS.1010

32. UDP-N-acetylmuramoyl-L-alanine synthetase (UAMAS), EC 6.3.2.8
   L-alanine + ATP + UDP-N-acetylmuramate -> ADP + H+ + phosphate + UDP-N-acetylmuramoyl-L-alanine  (cytosol)
   Genes: ERR2230149.contigs.RAST.CDS.926

33. UDP-N-acetylmuramoyl-L-alanyl-D-glutamate synthetase (UAMAGS), EC 6.3.2.9
   ATP + D-Glutamate + UDP-N-acetylmuramoyl-L-alanine -> ADP + H+ + phosphate + UDP-N-acetylmuramoyl-L-alanyl-D-glutamate  (cytosol)
   Genes: ERR2230149.contigs.RAST.CDS.102

34. UDP-N-acetylmuramoyl-L-alanyl-D-glutamyl-meso-2,6-diaminopimelate synthetase (UAAGDS), EC 6.3.2.13
   meso-2,6-Diaminoheptanedioate + ATP + UDP-N-acetylmuramoyl-L-alanyl-D-glutamate -> ADP + H+ + phosphate + UDP-N-acetylmuramoyl-L-alanyl-D-gamma-glutamyl-meso-2,6-diaminopimelate  (cytosol)
   Genes: ERR2230149.contigs.RAST.CDS.2651

35. UDP-N-acetylmuramoyl-L-alanyl-D-glutamyl-meso-2,6-diaminopimeloyl-D-alanyl-D-alanine synthetase (UGMDDS), EC 6.3.2.15
   D-Alanyl-D-alanine + ATP + UDP-N-acetylmuramoyl-L-alanyl-D-gamma-glutamyl-meso-2,6-diaminopimelate -> ADP + H+ + phosphate + UDP-N-acetylmuramoyl-L-alanyl-D-glutamyl-meso-2,6-diaminopimeloyl-D-alanyl-D-alanine  (cytosol)

36. Undecaprenyl diphosphate synthase (UDCPDPS), EC 2.5.1.31
   Farnesyl diphosphate + 8 Isopentenyl diphosphate -> 8 Diphosphate + Undecaprenyl diphosphate  (cytosol)
   Genes: ERR2230149.contigs.RAST.CDS.2486 or ERR2230149.contigs.RAST.CDS.2348

Genes: ERR2230149.contigs.RAST.CDS.2423, ERR2230149.contigs.RAST.CDS.1478, ERR2230149.contigs.RAST.CDS.1479, ERR2230149.contigs.RAST.CDS.929, ERR2230149.contigs.RAST.CDS.2511, ERR2230149.contigs.RAST.CDS.2649, ERR2230149.contigs.RAST.CDS.2748, ERR2230149.contigs.RAST.CDS.585, ERR2230149.contigs.RAST.CDS.256, ERR2230149.contigs.RAST.CDS.1087, ERR2230149.contigs.RAST.CDS.2651, ERR2230149.contigs.RAST.CDS.2850, ERR2230149.contigs.RAST.CDS.102, ERR2230149.contigs.RAST.CDS.926, ERR2230149.contigs.RAST.CDS.1010, ERR2230149.contigs.RAST.CDS.1955, ERR2230149.contigs.RAST.CDS.2486, ERR2230149.contigs.RAST.CDS.2348